Path2Models BMID000000141144: Caprolactam degradation
Organism: Pseudomonas fluorescens (strain Pf0-1)
4 reactions and 13 genes.
The model assigns no subsystems; reactions are grouped by the KEGG pathway of their KEGG reaction, so a group may be only a fragment of its pathway. Arrows are two-way because the pipeline did not curate directions.

1. (3S)-3-hydroxyacyl-CoA hydro-lyase (MNXR60329_i), EC 4.2.1.17
   H2O + 2,3-didehydroadipoyl-CoA ⇌ 3-hydroxyadipyl-CoA  (intracellular)
   Genes: Pfl01_1744 or Pfl01_2866 or Pfl01_2882 or Pfl01_1740 or Pfl01_3879

2. (S)-3-hydroxyacyl-CoA:NAD+ oxidoreductase (MNXR60328_i), EC 1.1.1.157, 1.1.1.35
   H(+) + NADH(2-) + 3-oxoadipyl-CoA(5-) ⇌ 3-hydroxyadipyl-CoA + NAD(+)  (intracellular)
   Genes: Pfl01_5232 or Pfl01_1740 or Pfl01_3879 or MetaCyc_GJBD_282_MONOMER or MetaCyc_GJBD_1767_MONOMER or MetaCyc_GJBD_2800_MONOMER or MetaCyc_GJBD_3928_MONOMER

3. 6-oxohexanoate:NADP oxidoreductase (MNXR6968_i), EC 1.2.1.4, 1.2.1.63
   H2O + NADP(+) + 6-oxohexanoate ⇌ 2 H(+) + adipate(2-) + NADPH  (intracellular)
   Genes: Pfl01_2306 or Pfl01_3224

4. epsilon-Caprolactone lactonohydrolase (MNXR15422_i), EC 3.1.1.-, 3.1.1.17
   H2O + hexano-6-lactone ⇌ H(+) + 6-hydroxyhexanoate  (intracellular)
   Genes: Pfl01_2803